CHCC10675 (Chrats-Melkonian/mi_cheese): Glycine and Serine Metabolism
Organism: an organism or community that the file does not name
8 reactions and 9 genes.
The model file names no subsystems; reactions are grouped by the subsystem or pathway that their identifiers have in BiGG, VMH, KEGG or MetaCyc, so a group may be only a fragment of its pathway.

reaction | equation | compartment | EC | gene rule | PMID
D-serine dehydrogenase | Nicotinamide adenine dinucleotide phosphate + D-Serine ⇌ 2-Aminomalonate semialdehyde + H+ + Nicotinamide adenine dinucleotide phosphate - reduced | cytosol | - | CHCC10675_ID_11_47 or CHCC10675_ID_48_14 | -
L-serine dehydrogenase | Nicotinamide adenine dinucleotide phosphate + L-Serine ⇌ 2-Aminomalonate semialdehyde + H+ + Nicotinamide adenine dinucleotide phosphate - reduced | cytosol | 1.1.1.276 | CHCC10675_ID_11_47 or CHCC10675_ID_48_14 | -
Phosphoglycerate dehydrogenase | 3-Phospho-D-glycerate + Nicotinamide adenine dinucleotide → 3-Phosphohydroxypyruvate + H+ + Nicotinamide adenine dinucleotide - reduced | cytosol | 1.1.1.95 | CHCC10675_ID_27_32 | -
Phosphoserine transaminase | 3-Phosphohydroxypyruvate + L-Glutamate → 2-Oxoglutarate + O-Phospho-L-serine | cytosol | 2.6.1.52 | CHCC10675_ID_27_33 | -
Phosphoserine phosphatase (L-serine) | H2O + O-Phospho-L-serine → Phosphate + L-Serine | cytosol | 3.1.3.3 | CHCC10675_ID_27_31 or CHCC10675_ID_2_25 | -
Glycine hydroxymethyltransferase, reversible | L-Serine + 5,6,7,8-Tetrahydrofolate ⇌ Glycine + H2O + 5,10-Methylenetetrahydrofolate | cytosol | 2.1.2.1 | CHCC10675_ID_27_35 | -
Glycine C-acetyltransferase | Acetyl-CoA + Glycine ⇌ L-2-Amino-3-oxobutanoate + Coenzyme A | cytosol | 2.3.1.37 | - | -
L-serine deaminase | L-Serine → Ammonium + Pyruvate | cytosol | 4.3.1.19 | CHCC10675_ID_40_21 and CHCC10675_ID_40_22 | -

Genes: CHCC10675_ID_11_47, CHCC10675_ID_48_14, CHCC10675_ID_27_35, CHCC10675_ID_27_32, CHCC10675_ID_27_33, CHCC10675_ID_27_31, CHCC10675_ID_2_25, CHCC10675_ID_40_21, CHCC10675_ID_40_22